AGORA2 Staphylococcus aureus subsp aureus USA300: Tryptophan metabolism
Organism: Staphylococcus aureus subsp aureus USA300
9 reactions and 14 genes.

1. Acetyl Coenzyme A C-Acetyltransferase, EC 2.3.1.9
   2 Acetyl-CoA ⇌ Acetoacetyl-CoA + Coenzyme A  (cytosol)
   Genes: (NRS_RS01985 or NRS_RS01270 or NRS_RS03140) or (NRS_RS03140 or NRS_RS01985)
   Rhea 21039; KEGG R00238; MetaNetX MNXR95194

2. anthranilate synthase, EC 4.1.3.27
   chorismate + L-glutamine → anthranilate + L-glutamate + proton + Pyruvate  (cytosol)
   Genes: 367830.3.1171_1.peg or 367830.3.1172_2.peg
   MetaNetX MNXR32743

3. anthranilate phosphoribosyltransferase, EC 2.4.2.18
   anthranilate + 5-Phospho-alpha-D-ribose 1-diphosphate → Diphosphate + N-(5-Phospho-D-ribosyl)anthranilate  (cytosol)
   Genes: 367830.3.1173_5.peg
   MetaNetX MNXR68365

4. phosphoribosylanthranilate isomerase, EC 5.3.1.24
   N-(5-Phospho-D-ribosyl)anthranilate ⇌ 1-(2-Carboxyphenylamino)-1-deoxy-D-ribulose 5-phosphate  (cytosol)
   Genes: 367830.3.1175_6.peg
   MetaNetX MNXR4422

5. indole-3-glycerol-phosphate synthase, EC 4.1.1.48
   1-(2-Carboxyphenylamino)-1-deoxy-D-ribulose 5-phosphate + proton → C-(3-Indolyl)-glycerol 3-phosphate + Carbon dioxide + Water  (cytosol)
   Genes: 367830.3.1174_9.peg
   MetaNetX MNXR3091

6. tryptophan synthase (indoleglycerol phosphate), EC 4.2.1.20
   C-(3-Indolyl)-glycerol 3-phosphate + L-serine → Glyceraldehyde 3-phosphate + Water + L-tryptophan  (cytosol)
   Genes: 367830.3.1176_11.peg or 367830.3.1177_10.peg
   MetaNetX MNXR7565

7. (1S,2R)-1-C-(indol-3-yl)glycerol 3-phosphate, EC 4.2.1.20
   C-(3-Indolyl)-glycerol 3-phosphate ⇌ Glyceraldehyde 3-phosphate + Indole  (cytosol)
   Genes: NRS_RS07130 and NRS_RS07135
   MetaNetX MNXR9546

8. tryptophan synthase (indole), EC 4.2.1.122, 4.2.1.20
   Indole + L-serine → Water + L-tryptophan  (cytosol)
   Genes: NRS_RS07130 and NRS_RS07135

9. anthranilate synthase 2, EC 4.1.3.27
   chorismate + Ammonium → anthranilate + Water + proton + Pyruvate  (cytosol)
   Genes: NRS_RS07105 and NRS_RS07110
   MetaNetX MNXR81688